One subsystem of galaerobicNH4 (SBRG/MetPath), a genome-scale metabolic model of Escherichia coli str. K-12 substr. MG1655: 270 reactions and 7 genes (part 2 of 2).

- Glycerol 3-phosphate [extracellular space] <-> Glycerol 3-phosphate [periplasm]. Glycerol-3-phosphate transport via diffusion (extracellular to periplasm), encoded by phoE [b0241] or ompF [b0929] or ompN [b1377] or ompC [b2215].
- (R)-Glycerate [extracellular space] <-> (R)-Glycerate [periplasm]. D-glycerate transport via diffusion (extracellular to periplasm), encoded by phoE [b0241] or ompF [b0929] or ompN [b1377] or ompC [b2215].
- Glycolate [extracellular space] <-> Glycolate [periplasm]. Glycolate transport via diffusion (extracellular to periplasm), encoded by phoE [b0241] or ompF [b0929] or ompN [b1377] or ompC [b2215].
- Glycerol [extracellular space] <-> Glycerol [periplasm]. Glycerol transport via diffusion (extracellular to periplasm), encoded by phoE [b0241] or ompF [b0929] or ompN [b1377] or ompC [b2215].
- Glycine [extracellular space] <-> Glycine [periplasm]. Glycine transport via diffusion (extracellular to periplasm), encoded by phoE [b0241] or ompF [b0929] or ompN [b1377] or ompC [b2215].
- GMP [extracellular space] <-> GMP [periplasm]. GMP transport via diffusion (extracellular to periplasm), encoded by ompN [b1377] or ompC [b2215] or phoE [b0241] or ompF [b0929].
- Guanosine [extracellular space] <-> Guanosine [periplasm]. Guanosine transport via diffusion (extracellular to periplasm), encoded by phoE [b0241] or ompF [b0929] or ompN [b1377] or ompC [b2215].
- Oxidized glutathione [extracellular space] <-> Oxidized glutathione [periplasm]. Glutathione (ox) transport via diffusion (extracellular to periplasm), encoded by phoE [b0241] or ompF [b0929] or ompN [b1377] or ompC [b2215].
- Reduced glutathione [extracellular space] <-> Reduced glutathione [periplasm]. Glutathione transport via diffusion (extracellular to periplasm), encoded by phoE [b0241] or ompF [b0929] or ompN [b1377] or ompC [b2215].
- GTP [extracellular space] <-> GTP [periplasm]. GTP transport via diffusion (extracellular to periplasm), encoded by phoE [b0241] or ompF [b0929] or ompN [b1377] or ompC [b2215].
- Hydrogen peroxide [extracellular space] <-> Hydrogen peroxide [periplasm]. Hydrogen peroxide transport via diffusion (external), encoded by phoE [b0241] or ompF [b0929] or ompN [b1377] or ompC [b2215].
- H2O [extracellular space] <-> H2O [periplasm]. H2O transport via diffusion (extracellular to periplasm), encoded by ompA [b0957] or ompL [b3875] or ompC [b2215] or phoE [b0241] or ompG [b1319] or ompN [b1377] or ompF [b0929] (can also be spontaneous).
- Hydrogen sulfide [extracellular space] <-> Hydrogen sulfide [periplasm]. H2s transport via diffusion (extracellular to periplasm), encoded by phoE [b0241] or ompF [b0929] or ompN [b1377] or ompC [b2215].
- H2 [extracellular space] <-> H2 [periplasm]. Hydrogen transport via diffusion (extracellular to periplasm), encoded by phoE [b0241] or ompF [b0929] or ompN [b1377] or ompC [b2215].
- 3-hydroxycinnamic acid [extracellular space] <-> 3-hydroxycinnamic acid [periplasm]. 3-hydroxycinnamic acid transport via diffusion (extracellular to periplasm), encoded by phoE [b0241] or ompF [b0929] or ompN [b1377] or ompC [b2215].
- Hg2+ [extracellular space] <-> Hg2+ [periplasm]. Mercury (Hg+2) transport via diffusion (extracellular to periplasm), encoded by phoE [b0241] or ompF [b0929] or ompN [b1377] or ompC [b2215].
- L-Histidine [extracellular space] <-> L-Histidine [periplasm]. L-histidine transport via diffusion (extracellular to periplasm), encoded by phoE [b0241] or ompF [b0929] or ompN [b1377] or ompC [b2215].
- L-Homoserine [extracellular space] <-> L-Homoserine [periplasm]. L-homoserine transport via diffusion (extracellular to periplasm), encoded by phoE [b0241] or ompF [b0929] or ompN [b1377] or ompC [b2215].
- 3-(3-hydroxy-phenyl)propionate [extracellular space] <-> 3-(3-hydroxy-phenyl)propionate [periplasm]. 3-(3-hydroxyphenyl)propionate transport via diffusion (extracellular to periplasm), encoded by ompF [b0929] or ompN [b1377] or ompC [b2215] or phoE [b0241].
- Hexanoate (n-C6:0) [extracellular space] <-> Hexanoate (n-C6:0) [periplasm]. Hexanoate transport via diffusion (extracellular to periplasm), encoded by ompC [b2215] or phoE [b0241] or ompF [b0929] or ompN [b1377].
- Hypoxanthine [extracellular space] <-> Hypoxanthine [periplasm]. Hypoxanthine transport via diffusion (extracellular to periplasm), encoded by phoE [b0241] or ompF [b0929] or ompN [b1377] or ompC [b2215].
- H+ [extracellular space] <-> H+ [periplasm]. Proton transport via diffusion (extracellular to periplasm), encoded by ompF [b0929] or ompN [b1377] or ompC [b2215] or phoE [b0241].
- L-Idonate [extracellular space] <-> L-Idonate [periplasm]. L-idonate transport via diffusion (extracellular to periplasm), encoded by phoE [b0241] or ompF [b0929] or ompN [b1377] or ompC [b2215].
- L-Isoleucine [extracellular space] <-> L-Isoleucine [periplasm]. L-isoleucine transport via diffusion (extracellular to periplasm), encoded by phoE [b0241] or ompF [b0929] or ompN [b1377] or ompC [b2215].
- IMP [extracellular space] <-> IMP [periplasm]. IMP transport via diffusion (extracellular to periplasm), encoded by phoE [b0241] or ompF [b0929] or ompN [b1377] or ompC [b2215].
- Indole [extracellular space] <-> Indole [periplasm]. Indole transport via diffusion (extracellular to periplasm), encoded by phoE [b0241] or ompF [b0929] or ompN [b1377] or ompC [b2215].
- Myo-Inositol [extracellular space] <-> Myo-Inositol [periplasm]. Inositol transport via diffusion (extracellular to periplasm), encoded by phoE [b0241] or ompF [b0929] or ompN [b1377] or ompC [b2215].
- Isethionic acid [extracellular space] <-> Isethionic acid [periplasm]. Isethionate transport via diffusion (extracellular to periplasm), encoded by phoE [b0241] or ompF [b0929] or ompN [b1377] or ompC [b2215].
- Potassium [extracellular space] <-> Potassium [periplasm]. Potassium transport via diffusion (extracellular to periplasm), encoded by phoE [b0241] or ompF [b0929] or ompN [b1377] or ompC [b2215].
- L-Lactate [extracellular space] <-> L-Lactate [periplasm]. L-lactate transport via diffusion (extracellular to periplasm), encoded by ompF [b0929] or ompN [b1377] or ompC [b2215] or phoE [b0241].
- L-alanine-D-glutamate [extracellular space] <-> L-alanine-D-glutamate [periplasm]. L-alanyl-D-glutamate transport via diffusion (extracellular to periplasm), encoded by ompC [b2215] or ompN [b1377] or phoE [b0241] or ompF [b0929].
- L-alanine-L-glutamate [extracellular space] <-> L-alanine-L-glutamate [periplasm]. L-alanyl-L-glutamate transport via diffusion (extracellular to periplasm), encoded by ompC [b2215] or ompN [b1377] or phoE [b0241] or ompF [b0929].
- Lactose [extracellular space] <-> Lactose [periplasm]. Lactose transport via diffusion (extracellular to periplasm), encoded by phoE [b0241] or ompF [b0929] or ompN [b1377] or ompC [b2215].
- L-Leucine [extracellular space] <-> L-Leucine [periplasm]. L-leucine transport via diffusion (extracellular to periplasm), encoded by phoE [b0241] or ompF [b0929] or ompN [b1377] or ompC [b2215].
- Lipoate [extracellular space] <-> Lipoate [periplasm]. Lipoate transport via diffusion (extracellular to periplasm), encoded by ompN [b1377] or ompC [b2215] or ompF [b0929] or phoE [b0241].
- L-Lysine [extracellular space] <-> L-Lysine [periplasm]. L-lysine transport via diffusion (extracellular to periplasm), encoded by phoE [b0241] or ompF [b0929] or ompN [b1377] or ompC [b2215].
- L-Lyxose [extracellular space] <-> L-Lyxose [periplasm]. L-Lyxose transport via diffusion (extracellular to periplasm), encoded by phoE [b0241] or ompF [b0929] or ompN [b1377] or ompC [b2215].
- D-Malate [extracellular space] <-> D-Malate [periplasm]. D-Malate transport via diffusion (extracellular to periplasm), encoded by ompC [b2215] or ompN [b1377] or phoE [b0241] or ompF [b0929].
- L-Malate [extracellular space] <-> L-Malate [periplasm]. Malate transport via diffusion (extracellular to periplasm), encoded by phoE [b0241] or ompF [b0929] or ompN [b1377] or ompC [b2215].
- D-Mannose 6-phosphate [extracellular space] <-> D-Mannose 6-phosphate [periplasm]. Mannose 6-phosphate transport via diffusion (extracellular to periplasm), encoded by phoE [b0241] or ompF [b0929] or ompN [b1377] or ompC [b2215].
- 2(alpha-D-Mannosyl)-D-glycerate [extracellular space] <-> 2(alpha-D-Mannosyl)-D-glycerate [periplasm]. 2-O-alpha-mannosyl-D-glycerate transport via diffusion (extracellular to periplasm), encoded by phoE [b0241] or ompF [b0929] or ompN [b1377] or ompC [b2215].
- D-Mannose [extracellular space] <-> D-Mannose [periplasm]. D-mannose transport via diffusion (extracellular to periplasm), encoded by phoE [b0241] or ompF [b0929] or ompN [b1377] or ompC [b2215].
- Melibiose [extracellular space] <-> Melibiose [periplasm]. Melibiose transport via diffusion (extracellular to periplasm), encoded by phoE [b0241] or ompF [b0929] or ompN [b1377] or ompC [b2215].
- Methanol [extracellular space] <-> Methanol [periplasm]. Methanol transport via diffusion (extracellular to periplasm), encoded by ompN [b1377] or ompF [b0929] or ompC [b2215] or phoE [b0241].
- D-Methionine [extracellular space] <-> D-Methionine [periplasm]. D-methionine transport via diffusion (extracellular to periplasm), encoded by phoE [b0241] or ompF [b0929] or ompN [b1377] or ompC [b2215].
- L-Methionine Sulfoxide [extracellular space] <-> L-Methionine Sulfoxide [periplasm]. L-methionine S-oxide diffusion (extracellular), encoded by phoE [b0241] or ompF [b0929] or ompN [b1377] or ompC [b2215].
- L-methionine-R-sulfoxide [extracellular space] <-> L-methionine-R-sulfoxide [periplasm]. L-methionine R-oxide diffusion (extracellular), encoded by phoE [b0241] or ompF [b0929] or ompN [b1377] or ompC [b2215].
- L-Methionine [extracellular space] <-> L-Methionine [periplasm]. L-methionine transport via diffusion (extracellular to periplasm), encoded by phoE [b0241] or ompF [b0929] or ompN [b1377] or ompC [b2215].
- Magnesium [extracellular space] <-> Magnesium [periplasm]. Magnesium (Mg+2) transport via diffusion (extracellular to periplasm), encoded by phoE [b0241] or ompF [b0929] or ompN [b1377] or ompC [b2215].
- Minocycline [extracellular space] <-> Minocycline [periplasm]. Minocycline transport via diffusion (extracellular to periplasm), encoded by ompN [b1377] or ompC [b2215] or ompF [b0929] or phoE [b0241].
- S-Methyl-L-methionine [extracellular space] <-> S-Methyl-L-methionine [periplasm]. S-methyl-L-methionine transport via diffusion (extracellular to periplasm), encoded by phoE [b0241] or ompF [b0929] or ompN [b1377] or ompC [b2215].
- D-Mannitol [extracellular space] <-> D-Mannitol [periplasm]. Mannitol transport via diffusion (extracellular to periplasm), encoded by phoE [b0241] or ompF [b0929] or ompN [b1377] or ompC [b2215].
- Mn2+ [extracellular space] <-> Mn2+ [periplasm]. Manganese (Mn+2) transport via diffusion (extracellular to periplasm), encoded by phoE [b0241] or ompF [b0929] or ompN [b1377] or ompC [b2215].
- Molybdate [extracellular space] <-> Molybdate [periplasm]. Molybdate transport via diffusion (extracellular to periplasm), encoded by phoE [b0241] or ompF [b0929] or ompN [b1377] or ompC [b2215].
- Methanesulfonate [extracellular space] <-> Methanesulfonate [periplasm]. Methanesulfonate transport via diffusion (extracellular to periplasm), encoded by phoE [b0241] or ompF [b0929] or ompN [b1377] or ompC [b2215].
- Nitrous oxide [extracellular space] <-> Nitrous oxide [periplasm]. Nitrious oxide transport via diffusion (extracellular to periplasm), encoded by phoE [b0241] or ompF [b0929] or ompN [b1377] or ompC [b2215].
- Nicotinate [extracellular space] <-> Nicotinate [periplasm]. Nicotinic acid transport via diffusion (extracellular to periplasm), encoded by phoE [b0241] or ompF [b0929] or ompN [b1377] or ompC [b2215].
- Sodium [extracellular space] <-> Sodium [periplasm]. Sodium transport via diffusion (extracellular to periplasm), encoded by phoE [b0241] or ompF [b0929] or ompN [b1377] or ompC [b2215].
- Ammonium [extracellular space] <-> Ammonium [periplasm]. Ammonia transport via diffusion (extracellular to periplasm), encoded by phoE [b0241] or ompF [b0929] or ompN [b1377] or ompC [b2215].
- Nickel [extracellular space] <-> Nickel [periplasm]. Nickel transport via diffusion (extracellular to periplasm), encoded by phoE [b0241] or ompF [b0929] or ompN [b1377] or ompC [b2215].
- NMN [extracellular space] <-> NMN [periplasm]. NMN transport via diffusion (extracellular to periplasm), encoded by phoE [b0241] or ompF [b0929] or ompN [b1377] or ompC [b2215].
- Nitrite [extracellular space] <-> Nitrite [periplasm]. Nitrite transport via diffusion (extracellular to periplasm), encoded by phoE [b0241] or ompF [b0929] or ompN [b1377] or ompC [b2215].
- Nitrate [extracellular space] <-> Nitrate [periplasm]. Nitrate transport via diffusion (extracellular to periplasm), encoded by ompN [b1377] or phoE [b0241] or ompF [b0929] or ompC [b2215].
- Nitric oxide [extracellular space] <-> Nitric oxide [periplasm]. Nitric oxide transport via diffusion (extracellular to periplasm), encoded by phoE [b0241] or ompF [b0929] or ompN [b1377] or ompC [b2215].
- Superoxide anion [extracellular space] <-> Superoxide anion [periplasm]. Superoxide anion transport via diffusion (extracellular to periplasm), encoded by ompN [b1377] or ompC [b2215] or phoE [b0241] or ompF [b0929].
- O2 [extracellular space] <-> O2 [periplasm]. Oxygen transport via diffusion (extracellular to periplasm), encoded by phoE [b0241] or ompF [b0929] or ompN [b1377] or ompC [b2215].
- Octanoate (n-C8:0) [extracellular space] <-> Octanoate (n-C8:0) [periplasm]. Octanoate transport via diffusion (extracellular to periplasm), encoded by phoE [b0241] or ompF [b0929] or ompN [b1377] or ompC [b2215].
- Ornithine [extracellular space] <-> Ornithine [periplasm]. Ornithine transport via diffusion (extracellular to periplasm), encoded by phoE [b0241] or ompF [b0929] or ompN [b1377] or ompC [b2215].
- Orotate [extracellular space] <-> Orotate [periplasm]. Orotate transport via diffusion (extracellular to periplasm), encoded by ompC [b2215] or ompN [b1377] or ompF [b0929] or phoE [b0241].
- Phenylacetaldehyde [extracellular space] <-> Phenylacetaldehyde [periplasm]. Phenethylacetaldehyde transport via diffusion (extracellular to periplasm), encoded by phoE [b0241] or ompF [b0929] or ompN [b1377] or ompC [b2215].
- Phenethylamine [extracellular space] <-> Phenethylamine [periplasm]. Phenethylamine transport via diffusion (extracellular to periplasm), encoded by phoE [b0241] or ompF [b0929] or ompN [b1377] or ompC [b2215].
- L-Phenylalanine [extracellular space] <-> L-Phenylalanine [periplasm]. L-phenylalanine transport via diffusion (extracellular to periplasm), encoded by phoE [b0241] or ompF [b0929] or ompN [b1377] or ompC [b2215].
- Phosphate [extracellular space] <-> Phosphate [periplasm]. Phosphate transport via diffusion (extracellular to periplasm), encoded by phoE [b0241] or ompF [b0929] or ompN [b1377] or ompC [b2215].
- (R)-Pantothenate [extracellular space] <-> (R)-Pantothenate [periplasm]. Pantothenate transport via diffusion (extracellular to periplasm), encoded by phoE [b0241] or ompF [b0929] or ompN [b1377] or ompC [b2215].
- Propanal [extracellular space] <-> Propanal [periplasm]. Propanal transport via diffusion (extracellular to periplasm), encoded by phoE [b0241] or ompF [b0929] or ompN [b1377] or ompC [b2215].
- Propionate (n-C3:0) [extracellular space] <-> Propionate (n-C3:0) [periplasm]. Propionate transport via diffusion, encoded by ompN [b1377] or ompF [b0929] or ompC [b2215] or phoE [b0241].
- Phenylpropanoate [extracellular space] <-> Phenylpropanoate [periplasm]. 3-phenylpropionate transport via diffusion (extracellular to periplasm), encoded by phoE [b0241] or ompF [b0929] or ompN [b1377] or ompC [b2215].
- Phosphonate [extracellular space] <-> Phosphonate [periplasm]. Phosphonate transport via diffusion (extracellular to periplasm), encoded by phoE [b0241] or ompF [b0929] or ompN [b1377] or ompC [b2215].
- L-Prolinylglycine [extracellular space] <-> L-Prolinylglycine [periplasm]. L-Prolinylglycine transport via diffusion (extracellular to periplasm), encoded by phoE [b0241] or ompF [b0929] or ompN [b1377] or ompC [b2215].
- L-Proline [extracellular space] <-> L-Proline [periplasm]. L-proline transport via diffusion (extracellular to periplasm), encoded by ompN [b1377] or ompC [b2215] or phoE [b0241] or ompF [b0929].
- Psicoselysine [extracellular space] <-> Psicoselysine [periplasm]. Psicoselysine transporter via diffusion (extracellular), encoded by ompC [b2215] or ompN [b1377] or phoE [b0241] or ompF [b0929].
- O-Phospho-L-serine [extracellular space] <-> O-Phospho-L-serine [periplasm]. Phospho-L-serine transport via diffusion (extracellular to periplasm), encoded by phoE [b0241] or ompF [b0929] or ompN [b1377] or ompC [b2215].
- Putrescine [extracellular space] <-> Putrescine [periplasm]. Putrescine transport via diffusion (extracellular to periplasm), encoded by phoE [b0241] or ompF [b0929] or ompN [b1377] or ompC [b2215].
- Pyridoxamine [extracellular space] <-> Pyridoxamine [periplasm]. Pyridoxamine transport via diffusion (extracellular), encoded by ompC [b2215] or ompF [b0929] or ompN [b1377] or phoE [b0241].
- Pyridoxine [extracellular space] <-> Pyridoxine [periplasm]. Pyridoxine transport via diffusion (extracellular), encoded by ompC [b2215] or ompF [b0929] or ompN [b1377] or phoE [b0241].
- Pyridoxal [extracellular space] <-> Pyridoxal [periplasm]. Pyridoxal transport via diffusion (extracellular), encoded by ompC [b2215] or ompF [b0929] or ompN [b1377] or phoE [b0241].
- Pyruvate [extracellular space] <-> Pyruvate [periplasm]. Pyruvate transport via diffusion (extracellular to periplasm), encoded by phoE [b0241] or ompF [b0929] or ompN [b1377] or ompC [b2215].
- Quinate [extracellular space] <-> Quinate [periplasm]. Quinate transport via diffusion (extracellular to periplasm), encoded by ompC [b2215] or ompN [b1377] or phoE [b0241] or ompF [b0929].
- Alpha-D-Ribose 5-phosphate [extracellular space] <-> Alpha-D-Ribose 5-phosphate [periplasm]. Ribose 5-phosphate transport via diffusion (extracellular to periplasm), encoded by phoE [b0241] or ompF [b0929] or ompN [b1377] or ompC [b2215].
- D-Ribose [extracellular space] <-> D-Ribose [periplasm]. Ribose transport via diffusion (extracellular to periplasm), encoded by phoE [b0241] or ompF [b0929] or ompN [b1377] or ompC [b2215].
- L-Rhamnose [extracellular space] <-> L-Rhamnose [periplasm]. L-rhamnose transport via diffusion (extracellular to periplasm), encoded by ompC [b2215] or phoE [b0241] or ompF [b0929] or ompN [b1377].
- D-Sorbitol [extracellular space] <-> D-Sorbitol [periplasm]. D-sorbitol transport via diffusion (extracellular to periplasm), encoded by phoE [b0241] or ompF [b0929] or ompN [b1377] or ompC [b2215].
- Selenate [extracellular space] <-> Selenate [periplasm]. Selenate transport via diffusion (extracellular to periplasm), encoded by ompN [b1377] or ompF [b0929] or ompC [b2215] or phoE [b0241].
- L-Serine [extracellular space] <-> L-Serine [periplasm]. L-serine transport via diffusion (extracellular to periplasm), encoded by phoE [b0241] or ompF [b0929] or ompN [b1377] or ompC [b2215].
- Shikimate [extracellular space] <-> Shikimate [periplasm]. Shikimate transport via diffusion (extracellular to periplasm), encoded by phoE [b0241] or ompF [b0929] or ompN [b1377] or ompC [b2215].
- Selenite [extracellular space] <-> Selenite [periplasm]. Selenite transport via diffusion (extracellular to periplasm), encoded by ompN [b1377] or ompF [b0929] or ompC [b2215] or phoE [b0241].
- Sulfur dioxide [extracellular space] <-> Sulfur dioxide [periplasm]. SO2 transport via diffusion (extracellular to periplasm), encoded by phoE [b0241] or ompF [b0929] or ompN [b1377] or ompC [b2215].
- Sulfite [extracellular space] <-> Sulfite [periplasm]. Sulfite transport via diffusion (extracellular to periplasm), encoded by phoE [b0241] or ompF [b0929] or ompN [b1377] or ompC [b2215].
- Sulfate [extracellular space] <-> Sulfate [periplasm]. Sulfate transport via diffusion (extracellular to periplasm), encoded by phoE [b0241] or ompF [b0929] or ompN [b1377] or ompC [b2215].
- Spermidine [extracellular space] <-> Spermidine [periplasm]. Spermidine transport via diffusion (extracellular to periplasm), encoded by phoE [b0241] or ompF [b0929] or ompN [b1377] or ompC [b2215].
- Succinate [extracellular space] <-> Succinate [periplasm]. Succinate transport via diffusion (extracellular to periplasm), encoded by phoE [b0241] or ompF [b0929] or ompN [b1377] or ompC [b2215].
- Sucrose [extracellular space] <-> Sucrose [periplasm]. Sucrose transport transport via diffusion (extracellular to periplasm), encoded by phoE [b0241] or ompF [b0929] or ompN [b1377] or ompC [b2215].
- Sulfoacetate [extracellular space] <-> Sulfoacetate [periplasm]. Sulfoaceate transport via diffusion (extracellular to periplasm), encoded by ompN [b1377] or ompC [b2215] or phoE [b0241] or ompF [b0929].
- D-tartrate [extracellular space] <-> D-tartrate [periplasm]. D-tartrate transport via diffusion (extracellular to periplasm), encoded by ompN [b1377] or ompC [b2215] or phoE [b0241] or ompF [b0929].
- L-tartrate [extracellular space] <-> L-tartrate [periplasm]. Tartrate transport via diffusion (extracellular to periplasm), encoded by phoE [b0241] or ompF [b0929] or ompN [b1377] or ompC [b2215].
- Taurine [extracellular space] <-> Taurine [periplasm]. Taurine transport via diffusion (extracellular to periplasm), encoded by phoE [b0241] or ompF [b0929] or ompN [b1377] or ompC [b2215].
- Thiocyanate [extracellular space] <-> Thiocyanate [periplasm]. Thiocyanate transport via diffusion (extracellular to periplasm), encoded by phoE [b0241] or ompF [b0929] or ompN [b1377] or ompC [b2215].
- Thymidine [extracellular space] <-> Thymidine [periplasm]. Thymidine transport via diffusion (extracellular to periplasm), encoded by phoE [b0241] or ompF [b0929] or ompN [b1377] or ompC [b2215].
- Thiamin [extracellular space] <-> Thiamin [periplasm]. Thiamine transport via diffusion (extracellular to periplasm), encoded by phoE [b0241] or ompF [b0929] or ompN [b1377] or ompC [b2215].
- L-Threonine O-3-phosphate [extracellular space] <-> L-Threonine O-3-phosphate [periplasm]. Phospho-L-threonine transport via diffusion (extracellular to periplasm), encoded by phoE [b0241] or ompF [b0929] or ompN [b1377] or ompC [b2215].
- L-Threonine [extracellular space] <-> L-Threonine [periplasm]. L-threonine transport via diffusion (extracellular to periplasm), encoded by phoE [b0241] or ompF [b0929] or ompN [b1377] or ompC [b2215].
- Thymine [extracellular space] <-> Thymine [periplasm]. Thymine transport via diffusion (extracellular to periplasm), encoded by ompF [b0929] or ompN [b1377] or ompC [b2215] or phoE [b0241].
- Trimethylamine N-oxide [extracellular space] <-> Trimethylamine N-oxide [periplasm]. Trimethylamine N-oxide transport via diffusion (extracellular to periplasm), encoded by phoE [b0241] or ompF [b0929] or ompN [b1377] or ompC [b2215].
- Trimethylamine [extracellular space] <-> Trimethylamine [periplasm]. Trimethylamine transport via diffusion (extracellular to periplasm), encoded by phoE [b0241] or ompF [b0929] or ompN [b1377] or ompC [b2215].
- Trehalose [extracellular space] <-> Trehalose [periplasm]. Trehalose transport via diffusion (extracellular to periplasm), encoded by phoE [b0241] or ompF [b0929] or ompN [b1377] or ompC [b2215].
- L-Tryptophan [extracellular space] <-> L-Tryptophan [periplasm]. L-tryptophan transport via diffusion (extracellular to periplasm), encoded by phoE [b0241] or ompF [b0929] or ompN [b1377] or ompC [b2215].
- Thiosulfate [extracellular space] <-> Thiosulfate [periplasm]. Thiosulfate transport via diffusion (extracellular to periplasm), encoded by phoE [b0241] or ompF [b0929] or ompN [b1377] or ompC [b2215].
- Tetracycline [extracellular space] <-> Tetracycline [periplasm]. Tetracycline transport via diffusion (extracellular to periplasm), encoded by ompN [b1377] or ompC [b2215] or ompF [b0929] or phoE [b0241].
- Tungstate [extracellular space] <-> Tungstate [periplasm]. Tungstate transport via diffusion (extracellular to periplasm), encoded by ompC [b2215] or ompN [b1377] or phoE [b0241] or ompF [b0929].
- Tyramine [extracellular space] <-> Tyramine [periplasm]. Tyramine transport via diffusion (extracellular to periplasm), encoded by phoE [b0241] or ompF [b0929] or ompN [b1377] or ompC [b2215].
- Phosphotyrosine [extracellular space] <-> Phosphotyrosine [periplasm]. Phopho-L-tyrosine transport via diffusion (extracellular to periplasm), encoded by ompC [b2215] or phoE [b0241] or ompF [b0929] or ompN [b1377].
- L-Tyrosine [extracellular space] <-> L-Tyrosine [periplasm]. L-tyrosine transport via diffusion (extracellular to periplasm), encoded by phoE [b0241] or ompF [b0929] or ompN [b1377] or ompC [b2215].
- UDP-N-acetyl-D-glucosamine [extracellular space] <-> UDP-N-acetyl-D-glucosamine [periplasm]. UDP-N-acetyl-D-glucosamine transport via diffusion (extracellular to periplasm), encoded by phoE [b0241] or ompF [b0929] or ompN [b1377] or ompC [b2215].
- UDP-N-acetyl-D-galactosamine [extracellular space] <-> UDP-N-acetyl-D-galactosamine [periplasm]. UDP-N-acetyl-D-galactosamine transport via diffusion (extracellular to periplasm), encoded by phoE [b0241] or ompF [b0929] or ompN [b1377] or ompC [b2215].
- UDPgalactose [extracellular space] <-> UDPgalactose [periplasm]. UDPgalactose transport via diffusion (extracellular to periplasm), encoded by phoE [b0241] or ompF [b0929] or ompN [b1377] or ompC [b2215].
- UDP-D-glucuronate [extracellular space] <-> UDP-D-glucuronate [periplasm]. UDP-D-glucuronate transport via diffusion (extracellular to periplasm), encoded by phoE [b0241] or ompF [b0929] or ompN [b1377] or ompC [b2215].
- UDPglucose [extracellular space] <-> UDPglucose [periplasm]. UDPglucose transport via diffusion (extracellular to periplasm), encoded by phoE [b0241] or ompF [b0929] or ompN [b1377] or ompC [b2215].
- UMP [extracellular space] <-> UMP [periplasm]. UMP transport via diffusion (extracellular to periplasm), encoded by ompF [b0929] or ompN [b1377] or ompC [b2215] or phoE [b0241].
- Uracil [extracellular space] <-> Uracil [periplasm]. Uracil transport via diffusion (extracellular to periplasm), encoded by phoE [b0241] or ompF [b0929] or ompN [b1377] or ompC [b2215].
- Urea [extracellular space] <-> Urea [periplasm]. Urea transport via diffusion (extracellular to periplasm), encoded by phoE [b0241] or ompF [b0929] or ompN [b1377] or ompC [b2215].
- L-Valine [extracellular space] <-> L-Valine [periplasm]. L-valine transport via diffusion (extracellular to periplasm), encoded by phoE [b0241] or ompF [b0929] or ompN [b1377] or ompC [b2215].
- Xanthine [extracellular space] <-> Xanthine [periplasm]. Xanthine transport via diffusion (extracellular to periplasm), encoded by phoE [b0241] or ompF [b0929] or ompN [b1377] or ompC [b2215].
- Xanthosine 5'-phosphate [extracellular space] <-> Xanthosine 5'-phosphate [periplasm]. XMP transport via diffusion (extracellular to periplasm), encoded by phoE [b0241] or ompF [b0929] or ompN [b1377] or ompC [b2215].
- Xanthosine [extracellular space] <-> Xanthosine [periplasm]. Xanthosine transport via diffusion (extracellular to periplasm), encoded by phoE [b0241] or ompF [b0929] or ompN [b1377] or ompC [b2215].
- L-Xylulose [extracellular space] <-> L-Xylulose [periplasm]. L-xylulose transport via diffusion (extracellular to periplasm), encoded by phoE [b0241] or ompF [b0929] or ompN [b1377] or ompC [b2215].
- D-Xylose [extracellular space] <-> D-Xylose [periplasm]. D-xylose transport via diffusion (extracellular to periplasm), encoded by phoE [b0241] or ompF [b0929] or ompN [b1377] or ompC [b2215].
- Zinc [extracellular space] <-> Zinc [periplasm]. Zinc (Zn+2) transport via diffusion (extracellular to periplasm), encoded by phoE [b0241] or ompF [b0929] or ompN [b1377] or ompC [b2215].

Subsystem: Transport, Outer Membrane Porin